Cardiolipin Biosynthesis CL(18:1(9Z)/18:1(11Z)/18:1(11Z)/20:1(11Z)) (SMP0099388, PW100411)

Organism: Drosophila melanogaster
Category: Metabolic

Reactions and transport:
1. NADH + Dihydroxyacetone phosphate + Hydrogen Ion => NAD + Glycerol 3-phosphate; enzyme: Glycerol-3-phosphate dehydrogenase [NAD(+)], cytoplasmic (Gpdh)
2. Oleoyl-CoA + Glycerol 3-phosphate => Coenzyme A + LPA(18:1(9Z)/0:0); enzyme: BcDNA.GH07066 (mino)
3. LPA(18:1(9Z)/0:0) + cis-Vaccenoyl-CoA => Coenzyme A + PA(18:1(9Z)/18:1(11Z)); enzyme: 1-acyl-sn-glycerol-3-phosphate acyltransferase (Agpat1)
4. Transport: PA(18:1(9Z)/18:1(11Z)) [Mitochondrial Outer Membrane] => PA(18:1(9Z)/18:1(11Z)) [Mitochondrial Inner Membrane]
5. Cytidine triphosphate + PA(18:1(9Z)/18:1(11Z)) => CDP-DG(18:1(9Z)/18:1(11Z)) + Pyrophosphate; enzyme: Phosphatidate cytidylyltransferase (CdsA-RA); EC 2.7.7.41
6. CDP-DG(18:1(9Z)/18:1(11Z)) + Glycerol 3-phosphate => Cytidine monophosphate + PGP(18:1(9Z)/18:1(11Z)); enzyme: CDP-diacylglycerol--glycerol-3-phosphate 3-phosphatidyltransferase (PL D); EC 2.7.8.5
7. Water + PGP(18:1(9Z)/18:1(11Z)) => PG(18:1(9Z)/18:1(11Z)) + Phosphate; enzyme: Phosphatidylglycerophosphatase and protein-tyrosine phosphatase 1 (PTPMT1)
8. PG(18:1(9Z)/18:1(11Z)) + CDP-DG(18:1(11Z)/20:1(11Z)) => Cytidine monophosphate + CL(18:1(9Z)/18:1(11Z)/18:1(11Z)/20:1(11Z)); enzyme: Probable cardiolipin synthase (CMP-forming) (CLS)

Linked pathways:
Glycolysis via Dihydroxyacetone phosphate

Proteins:
Phosphatidate cytidylyltransferase (CdsA-RA, B6IDT4); BcDNA.GH07066 (mino, Q9Y137); 1-acyl-sn-glycerol-3-phosphate acyltransferase (Agpat1, Q9VYJ4); Glycerol-3-phosphate dehydrogenase [NAD(+)], cytoplasmic (Gpdh, Q9VML0); CDP-diacylglycerol--glycerol-3-phosphate 3-phosphatidyltransferase (PL D, Q9VE36); Phosphatidylglycerophosphatase and protein-tyrosine phosphatase 1 (PTPMT1, Q9VCI6); Probable cardiolipin synthase (CMP-forming) (CLS, Q9VBN4)

Metabolites:
CDP-DG(18:1(11Z)/20:1(11Z)); CDP-DG(18:1(9Z)/18:1(11Z)); CL(18:1(9Z)/18:1(11Z)/18:1(11Z)/20:1(11Z)); Coenzyme A; Cytidine monophosphate; Cytidine triphosphate; Dihydroxyacetone phosphate; Glycerol 3-phosphate; Hydrogen Ion; LPA(18:1(9Z)/0:0); NAD; NADH; Oleoyl-CoA; PA(18:1(9Z)/18:1(11Z)); PG(18:1(9Z)/18:1(11Z)); PGP(18:1(9Z)/18:1(11Z)); Phosphate; Pyrophosphate; Water; cis-Vaccenoyl-CoA

Description:
Cardiolipin (CL) is an important component of the inner mitochondrial membrane where it constitutes about 20% of the total lipid composition. It is essential for the optimal function of numerous enzymes that are involved in mitochondrial energy metabolism (Wikipedia). Cardiolipin biosynthesis occurs mainly in the mitochondria, but there also exists an alternative synthesis route for CDP-diacylglycerol that takes place in the endoplasmic reticulum. This second route may supplement this pathway. All membrane-localized enzymes are coloured dark green in the image. First, dihydroxyacetone phosphate (or glycerone phosphate) from glycolysis is used by the cytosolic enzyme glycerol-3-phosphate dehydrogenase [NAD(+)] to synthesize sn-glycerol 3-phosphate. Second, the mitochondrial outer membrane enzyme glycerol-3-phosphate acyltransferase esterifies an acyl-group to the sn-1 position of sn-glycerol 3-phosphate to form 1-acyl-sn-glycerol 3-phosphate (lysophosphatidic acid or LPA). Third, the enzyme 1-acyl-sn-glycerol-3-phosphate acyltransferase converts LPA into phosphatidic acid (PA or 1,2-diacyl-sn-glycerol 3-phosphate) by esterifying an acyl-group to the sn-2 position of the glycerol backbone. PA is then transferred to the inner mitochondrial membrane to continue cardiolipin synthesis. Fourth, magnesium-dependent phosphatidate cytidylyltransferase catalyzes the conversion of PA into CDP-diacylglycerol. Fifth, CDP-diacylglycerol--glycerol-3-phosphate 3-phosphatidyltransferase synthesizes phosphatidylglycerophosphate (PGP). Sixth, phosphatidylglycerophosphatase and protein-tyrosine phosphatase dephosphorylates PGP to form phosphatidylglycerol (PG). Last, cardiolipin synthase catalyzes the synthesis of cardiolipin by transferring a phosphatidyl group from a second CDP-diacylglycerol to PG. It requires a divalent metal cation cofactor.